1261068.4 (emmamglass/bacterialvaginosis_interactions): genome-scale metabolic model of Gardnerella vaginalis JCP8151B
File 1261068.4.sbml in the GitHub repository emmamglass/bacterialvaginosis_interactions.

The model has 709 reactions, 781 metabolites and 369 genes. Metabolites by compartment: cytosol 713, extracellular 68.
The model file names no subsystems; reactions are grouped by the subsystem or pathway that their identifiers have in BiGG, VMH, KEGG or MetaCyc, so a group may be only a fragment of its pathway.

Subsystems (reactions, genes):
- Reactions with no subsystem: 95, 38
- Exchange and demand reactions: 69, 0
- Transport: 62, 0
- Purine metabolism: 60, 51
- Pyrimidine metabolism: 34, 35
- Metabolism of xenobiotics by cytochrome P450: 20, 2
- Glycolysis / Gluconeogenesis: 17, 23
- Cysteine and methionine metabolism: 15, 17
- Pentose phosphate pathway: 14, 20
- One carbon pool by folate: 14, 9
- Phenylalanine, tyrosine and tryptophan biosynthesis: 14, 13
- Arginine and proline metabolism: 13, 12
- Glycine, serine and threonine metabolism: 11, 12
- Pantothenate and CoA biosynthesis: 11, 6
- Amino sugar and nucleotide sugar metabolism: 10, 9
- Nicotinate and nicotinamide metabolism: 10, 13
- Starch and sucrose metabolism: 9, 13
- Alanine, aspartate and glutamate metabolism: 9, 12
- Porphyrin and chlorophyll metabolism: 9, 10
- Phenylalanine metabolism: 8, 10
- Peptidoglycan biosynthesis: 8, 7
- Folate biosynthesis: 8, 4
- Fructose and mannose metabolism: 7, 7
- Glycerophospholipid metabolism: 7, 5
- Ubiquinone and other terpenoid-quinone biosynthesis: 7, 4
- Terpenoid backbone biosynthesis: 7, 4
- Drug metabolism - other enzymes: 6, 5
- Sphingolipid metabolism: 6, 5
- Thiamine metabolism: 6, 4
- Streptomycin biosynthesis: 5, 6
- Propanoate metabolism: 5, 6
- Galactose metabolism: 5, 7
- Riboflavin metabolism: 5, 4
- Tyrosine metabolism: 4, 4
- Butanoate metabolism: 4, 3
- Selenocompound metabolism: 4, 9
- Pyruvate metabolism: 4, 4
- Vitamin B6 metabolism: 4, 2
- Glycerolipid metabolism: 4, 6
- Valine, leucine and isoleucine degradation: 4, 3
- Drug metabolism - cytochrome P450: 4, 2
- Glyoxylate and dicarboxylate metabolism: 3, 5
- Lysine biosynthesis: 3, 5
- Taurine and hypotaurine metabolism: 3, 2
- D-Glutamine and D-glutamate metabolism: 3, 5
- Aminobenzoate degradation: 3, 3
- Carbon fixation in photosynthetic organisms: 3, 4
- Chloroalkane and chloroalkene degradation: 3, 3
- Valine, leucine and isoleucine biosynthesis: 3, 3
- Methane metabolism: 2, 2
- molybdenum cofactor biosynthesis: 2, 3
- Aminoacyl-tRNA biosynthesis: 2, 3
- Glutathione metabolism: 2, 1
- Nitrogen metabolism: 2, 4
- D-Alanine metabolism: 2, 3
- Pentose and glucuronate interconversions: 2, 3
- Tryptophan metabolism: 2, 3
- Fatty acid biosynthesis: 2, 4
- Citrate cycle (TCA cycle): 2, 3
- Biotin metabolism: 2, 2
- Naphthalene degradation: 2, 2
- Inositol phosphate metabolism: 2, 1
- Cyanoamino acid metabolism: 2, 1
- pyoverdine I biosynthesis: 2, 0
- Carotenoid biosynthesis: 2, 0
- hypotaurine degradation: 2, 0
- superpathway of seleno-compound metabolism: 1, 2
- Limonene and pinene degradation: 1, 1
- Caprolactam degradation: 1, 1
- Histidine metabolism: 1, 1
- Ascorbate and aldarate metabolism: 1, 1
- S-methyl-5'-thioadenosine degradation III: 1, 1
- Biosynthesis of ansamycins: 1, 2
- Chlorocyclohexane and chlorobenzene degradation: 1, 1
- Styrene degradation: 1, 2
- Synthesis and degradation of ketone bodies: 1, 1
- Steroid hormone biosynthesis: 1, 1
- Fatty Acid Degradation: 1, 2
- Butirosin and neomycin biosynthesis: 1, 1
- N-Glycan biosynthesis: 1, 1
- cyanate degradation: 1, 1
- Glycosphingolipid biosynthesis - ganglio series: 1, 2
- enterobacterial common antigen biosynthesis: 1, 1
- Phenylpropanoid biosynthesis: 1, 1
- Retinol metabolism: 1, 1
- lactose degradation II: 1, 1
- Sulfur metabolism: 1, 1
- poly(ribitol phosphate) wall teichoic acid biosynthesis I (B. subtilis): 1, 0
- assimilatory sulfate reduction II: 1, 0
- fructoselysine and psicoselysine degradation: 1, 0
- cellulose degradation I (cellulosome): 1, 0
- L-methionine biosynthesis IV (archaea): 1, 0
- indole-3-acetate degradation: 1, 0
- superpathway of ergosterol biosynthesis I: 1, 0
- superpathway of phospholipid biosynthesis I (bacteria): 1, 0
- beta-Alanine metabolism: 1, 0
- archaetidylserine and archaetidylethanolamine biosynthesis: 1, 0
- iron reduction and absorption: 1, 0
- hydrogen production I: 1, 0

Biomass reaction Biomass Reaction: 0.4 Protein biosynthesis + 0.15 RNA transcription + 0.05 DNA replication + 0.05 Lipid + 0.2 Cell Wall polymer + 0.2 Cofactor Pool + 20 H2O + 20 ATP => Biomass + 20 ADP + 20 Phosphate